Biosynthesis of secondary metabolites - Bradyrhizobium barranii subsp. barranii (part 1 of 3)
KEGG pathway bban01110
Organism: Bradyrhizobium barranii subsp. barranii (Prokaryotes > Bacteria > Alphaproteobacteria > Bradyrhizobium)
Projected from a reference pathway through KEGG orthologs, so not all of it need apply to this organism.
Class: Pathway map

[Valine/isoleucine biosynthesis, pyruvate => valine / 2-oxobutanoate => isoleucine (module M00019, complete in this genome)]
(1) Pyruvate <=> (S)-2-Acetolactate. (S)-2-Acetolactate + CO2 <=> 2 Pyruvate (R00226, EC 2.2.1.6). Catalysed by acetolactate synthase I/II/III large subunit: J4G43_011295, J4G43_016935, J4G43_022760, J4G43_038655, J4G43_041950; acetolactate synthase I/III small subunit: ilvN (J4G43_038645).
(2) (S)-2-Acetolactate <=> 3-Hydroxy-3-methyl-2-oxobutanoic acid (R05071, EC 1.1.1.86). Catalysed by ketol-acid reductoisomerase: ilvC (J4G43_038625).
(3) 3-Hydroxy-3-methyl-2-oxobutanoic acid <=> (R)-2,3-Dihydroxy-3-methylbutanoate. (R)-2,3-Dihydroxy-3-methylbutanoate + NADP+ <=> 3-Hydroxy-3-methyl-2-oxobutanoic acid + NADPH + H+ (R04440, EC 1.1.1.86). Catalysed by ketol-acid reductoisomerase: ilvC.
  Alternative to steps 2-3: (S)-2-Acetolactate => (R)-2,3-Dihydroxy-3-methylbutanoate. (R)-2,3-Dihydroxy-3-methylbutanoate + NADP+ <=> (S)-2-Acetolactate + NADPH + H+ (R04439, EC 1.1.1.86). Catalysed by ketol-acid reductoisomerase: ilvC.
(4) (R)-2,3-Dihydroxy-3-methylbutanoate <=> 3-Methyl-2-oxobutanoic acid. (R)-2,3-Dihydroxy-3-methylbutanoate <=> 3-Methyl-2-oxobutanoic acid + H2O (R04441, EC 4.2.1.9). Catalysed by dihydroxy-acid dehydratase: ilvD (J4G43_027295), ilvD (J4G43_028775), J4G43_036495.
(5) 3-Methyl-2-oxobutanoic acid <=> L-Valine. L-Valine + 2-Oxoglutarate <=> 3-Methyl-2-oxobutanoic acid + L-Glutamate (R01214, EC 2.6.1.42). Catalysed by branched-chain amino acid aminotransferase: J4G43_008600, J4G43_050510.
(6) New starting compound: 2-Oxobutanoate <=> (S)-2-Aceto-2-hydroxybutanoate. Pyruvate + 2-Oxobutanoate <=> (S)-2-Aceto-2-hydroxybutanoate + CO2 (R08648, EC 2.2.1.6). Catalysed by acetolactate synthase I/II/III large subunit: J4G43_011295, J4G43_016935, J4G43_022760, J4G43_038655, J4G43_041950; acetolactate synthase I/III small subunit: ilvN.
(7) (S)-2-Aceto-2-hydroxybutanoate <=> (R)-3-Hydroxy-3-methyl-2-oxopentanoate (R05069, EC 1.1.1.86). Catalysed by ketol-acid reductoisomerase: ilvC.
(8) (R)-3-Hydroxy-3-methyl-2-oxopentanoate <=> (R)-2,3-Dihydroxy-3-methylpentanoate. (R)-2,3-Dihydroxy-3-methylpentanoate + NADP+ <=> (R)-3-Hydroxy-3-methyl-2-oxopentanoate + NADPH + H+ (R05068, EC 1.1.1.86). Catalysed by ketol-acid reductoisomerase: ilvC.
(9) (R)-2,3-Dihydroxy-3-methylpentanoate <=> (S)-3-Methyl-2-oxopentanoic acid. (R)-2,3-Dihydroxy-3-methylpentanoate <=> (S)-3-Methyl-2-oxopentanoic acid + H2O (R05070, EC 4.2.1.9). Catalysed by dihydroxy-acid dehydratase: ilvD, J4G43_036495.
(10) (S)-3-Methyl-2-oxopentanoic acid <=> L-Isoleucine. L-Isoleucine + 2-Oxoglutarate <=> (S)-3-Methyl-2-oxopentanoic acid + L-Glutamate (R02199, EC 2.6.1.42). Catalysed by branched-chain amino acid aminotransferase: J4G43_008600, J4G43_050510.

[Histidine biosynthesis, PRPP => histidine (module M00026, complete in this genome)]
(1) 5-Phospho-alpha-D-ribose 1-diphosphate <=> 1-(5-Phospho-D-ribosyl)-ATP. 1-(5-Phospho-D-ribosyl)-ATP + Diphosphate <=> ATP + 5-Phospho-alpha-D-ribose 1-diphosphate (R01071, EC 2.4.2.17). Catalysed by ATP phosphoribosyltransferase: hisG (J4G43_008255); ATP phosphoribosyltransferase regulatory subunit: J4G43_008260.
(2) 1-(5-Phospho-D-ribosyl)-ATP <=> Phosphoribosyl-AMP. 1-(5-Phospho-D-ribosyl)-ATP + H2O <=> Phosphoribosyl-AMP + Diphosphate (R04035, EC 3.6.1.31). Catalysed by phosphoribosyl-ATP pyrophosphohydrolase: J4G43_001090, hisE (J4G43_006285).
(3) Phosphoribosyl-AMP <=> 5-(5-Phospho-D-ribosylaminoformimino)-1-(5-phosphoribosyl)-imidazole-4-carboxamide. Phosphoribosyl-AMP + H2O <=> 5-(5-Phospho-D-ribosylaminoformimino)-1-(5-phosphoribosyl)-imidazole-4-carboxamide (R04037, EC 3.5.4.19). Catalysed by phosphoribosyl-AMP cyclohydrolase: hisI (J4G43_033160).
(4) 5-(5-Phospho-D-ribosylaminoformimino)-1-(5-phosphoribosyl)-imidazole-4-carboxamide <=> N-(5'-Phospho-D-1'-ribulosylformimino)-5-amino-1-(5''-phospho-D-ribosyl)-4-imidazolecarboxamide (R04640, EC 5.3.1.16). Catalysed by phosphoribosylformimino-5-aminoimidazole carboxamide ribotide isomerase: hisA (J4G43_001100).
(5) N-(5'-Phospho-D-1'-ribulosylformimino)-5-amino-1-(5''-phospho-D-ribosyl)-4-imidazolecarboxamide <=> D-erythro-1-(Imidazol-4-yl)glycerol 3-phosphate. N-(5'-Phospho-D-1'-ribulosylformimino)-5-amino-1-(5''-phospho-D-ribosyl)-4-imidazolecarboxamide + L-Glutamine <=> D-erythro-1-(Imidazol-4-yl)glycerol 3-phosphate + 1-(5'-Phosphoribosyl)-5-amino-4-imidazolecarboxamide + L-Glutamate (R04558, EC 4.3.2.10). Catalysed by imidazole glycerol-phosphate synthase subunit HisF: hisF (J4G43_001095); imidazole glycerol-phosphate synthase subunit HisH: hisH (J4G43_001105).
(6) D-erythro-1-(Imidazol-4-yl)glycerol 3-phosphate <=> 3-(Imidazol-4-yl)-2-oxopropyl phosphate. D-erythro-1-(Imidazol-4-yl)glycerol 3-phosphate <=> 3-(Imidazol-4-yl)-2-oxopropyl phosphate + H2O (R03457, EC 4.2.1.19). Catalysed by imidazoleglycerol-phosphate dehydratase: hisB (J4G43_001115).
(7) 3-(Imidazol-4-yl)-2-oxopropyl phosphate <=> L-Histidinol phosphate. L-Histidinol phosphate + 2-Oxoglutarate <=> 3-(Imidazol-4-yl)-2-oxopropyl phosphate + L-Glutamate (R03243, EC 2.6.1.9). Catalysed by histidinol-phosphate aminotransferase: J4G43_006990.
(8) L-Histidinol phosphate <=> L-Histidinol. L-Histidinol phosphate + H2O <=> L-Histidinol + Orthophosphate (R03013, EC 3.1.3.15). Catalysed by histidinol-phosphatase: hisN (J4G43_007570).
(9) L-Histidinol <=> L-Histidinal. L-Histidinol + NAD+ <=> L-Histidinal + NADH + H+ (R03012, EC 1.1.1.23). Catalysed by histidinol dehydrogenase: hisD (J4G43_005085).
(10) L-Histidinal <=> L-Histidine. L-Histidinal + H2O + NAD+ <=> L-Histidine + NADH + H+ (R01163, EC 1.1.1.23). Catalysed by histidinol dehydrogenase: hisD.

[Shikimate pathway, phosphoenolpyruvate + erythrose-4P => chorismate (module M00022, complete in this genome)]
(1) Phosphoenolpyruvate + D-Erythrose 4-phosphate <=> 2-Dehydro-3-deoxy-D-arabino-heptonate 7-phosphate. Phosphoenolpyruvate + D-Erythrose 4-phosphate + H2O <=> 2-Dehydro-3-deoxy-D-arabino-heptonate 7-phosphate + Orthophosphate (R01826, EC 2.5.1.54). Catalysed by 3-deoxy-7-phosphoheptulonate synthase: J4G43_020840, J4G43_025225.
(2) 2-Dehydro-3-deoxy-D-arabino-heptonate 7-phosphate <=> 3-Dehydroquinate. 2-Dehydro-3-deoxy-D-arabino-heptonate 7-phosphate <=> 3-Dehydroquinate + Orthophosphate (R03083, EC 4.2.3.4). Catalysed by 3-dehydroquinate synthase: aroB (J4G43_050270).
(3) 3-Dehydroquinate <=> 3-Dehydroshikimate. 3-Dehydroquinate <=> 3-Dehydroshikimate + H2O (R03084, EC 4.2.1.10). Catalysed by 3-dehydroquinate dehydratase II: aroQ (J4G43_024700), J4G43_040305, aroQ (J4G43_048415).
(4) 3-Dehydroshikimate <=> Shikimate. Shikimate + NADP+ <=> 3-Dehydroshikimate + NADPH + H+ (R02413, EC 1.1.1.25). Catalysed by shikimate dehydrogenase: J4G43_008920.
(5) Shikimate <=> Shikimate 3-phosphate. ATP + Shikimate <=> ADP + Shikimate 3-phosphate (R02412, EC 2.7.1.71). Catalysed by shikimate kinase: J4G43_050275.
(6) Shikimate 3-phosphate <=> 5-O-(1-Carboxyvinyl)-3-phosphoshikimate. Phosphoenolpyruvate + Shikimate 3-phosphate <=> Orthophosphate + 5-O-(1-Carboxyvinyl)-3-phosphoshikimate (R03460, EC 2.5.1.19). Catalysed by 3-phosphoshikimate 1-carboxyvinyltransferase: aroA (J4G43_000520).
(7) 5-O-(1-Carboxyvinyl)-3-phosphoshikimate <=> Chorismate. 5-O-(1-Carboxyvinyl)-3-phosphoshikimate <=> Chorismate + Orthophosphate (R01714, EC 4.2.3.5). Catalysed by chorismate synthase: aroC (J4G43_014545).

[Tryptophan biosynthesis, chorismate => tryptophan (module M00023, complete in this genome)]
(1) Chorismate <=> Anthranilate. Chorismate + Ammonia <=> Anthranilate + Pyruvate + H2O (R00985, EC 4.1.3.27). Catalysed by anthranilate synthase: J4G43_013690. Alternatively: Chorismate + L-Glutamine <=> Anthranilate + Pyruvate + L-Glutamate (R00986, EC 4.1.3.27). Catalysed by anthranilate synthase: J4G43_013690.
(2) Anthranilate <=> N-(5-Phospho-D-ribosyl)anthranilate. N-(5-Phospho-D-ribosyl)anthranilate + Diphosphate <=> Anthranilate + 5-Phospho-alpha-D-ribose 1-diphosphate (R01073, EC 2.4.2.18). Catalysed by anthranilate phosphoribosyltransferase: trpD (J4G43_029090), trpD (J4G43_043775).
(3) N-(5-Phospho-D-ribosyl)anthranilate <=> 1-(2-Carboxyphenylamino)-1-deoxy-D-ribulose 5-phosphate (R03509, EC 5.3.1.24). Catalysed by phosphoribosylanthranilate isomerase: J4G43_000490, J4G43_002740.
(4) 1-(2-Carboxyphenylamino)-1-deoxy-D-ribulose 5-phosphate <=> Indoleglycerol phosphate. 1-(2-Carboxyphenylamino)-1-deoxy-D-ribulose 5-phosphate <=> Indoleglycerol phosphate + CO2 + H2O (R03508, EC 4.1.1.48). Catalysed by indole-3-glycerol phosphate synthase: trpC (J4G43_029095).
(5) Indoleglycerol phosphate <=> L-Tryptophan. L-Serine + Indoleglycerol phosphate <=> L-Tryptophan + D-Glyceraldehyde 3-phosphate + H2O (R02722, EC 4.2.1.20). Catalysed by tryptophan synthase alpha chain: trpA (J4G43_000480); tryptophan synthase beta chain: trpB (J4G43_000485).

[Glyoxylate cycle (module M00012, complete in this genome)]
(1) Acetyl-CoA + Oxaloacetate <=> Citrate. Citrate + CoA <=> Acetyl-CoA + H2O + Oxaloacetate (R00351, EC 2.3.3.1). Catalysed by citrate synthase: gltA (J4G43_029200), J4G43_050240, J4G43_050245.
(2) Citrate <=> cis-Aconitate. Citrate <=> cis-Aconitate + H2O (R01325, EC 4.2.1.3). Catalysed by aconitate hydratase A / 2-methylisocitrate dehydratase: acnA (J4G43_002060).
(3) cis-Aconitate <=> Isocitrate. Isocitrate <=> cis-Aconitate + H2O (R01900, EC 4.2.1.3). Catalysed by aconitate hydratase A / 2-methylisocitrate dehydratase: acnA.
(4) Isocitrate <=> Glyoxylate. Isocitrate <=> Succinate + Glyoxylate (R00479, EC 4.1.3.1). Catalysed by isocitrate/methylisocitrate lyase: J4G43_013455.
(5) Acetyl-CoA + Glyoxylate <=> (S)-Malate. (S)-Malate + CoA <=> Acetyl-CoA + H2O + Glyoxylate (R00472, EC 2.3.3.9). Catalysed by malate synthase: J4G43_046445.
(6) (S)-Malate <=> Oxaloacetate. (S)-Malate + NAD+ <=> Oxaloacetate + NADH + H+ (R00342, EC 1.1.1.37). Catalysed by malate dehydrogenase: mdh (J4G43_002110).

[Threonine biosynthesis, aspartate => homoserine => threonine (module M00018, complete in this genome)]
(1) L-Aspartate <=> 4-Phospho-L-aspartate. ATP + L-Aspartate <=> ADP + 4-Phospho-L-aspartate (R00480, EC 2.7.2.4). Catalysed by aspartate kinase: J4G43_012355, J4G43_050405.
(2) 4-Phospho-L-aspartate <=> L-Aspartate 4-semialdehyde. L-Aspartate 4-semialdehyde + Orthophosphate + NADP+ <=> 4-Phospho-L-aspartate + NADPH + H+ (R02291, EC 1.2.1.11). Catalysed by aspartate-semialdehyde dehydrogenase: J4G43_001870, J4G43_028330.
(3) L-Aspartate 4-semialdehyde <=> L-Homoserine. L-Homoserine + NAD+ <=> L-Aspartate 4-semialdehyde + NADH + H+ (R01773, EC 1.1.1.3). Catalysed by homoserine dehydrogenase: J4G43_025065. Alternatively: L-Homoserine + NADP+ <=> L-Aspartate 4-semialdehyde + NADPH + H+ (R01775, EC 1.1.1.3). Catalysed by homoserine dehydrogenase: J4G43_025065.
(4) L-Homoserine <=> O-Phospho-L-homoserine. ATP + L-Homoserine <=> ADP + O-Phospho-L-homoserine (R01771, EC 2.7.1.39). Catalysed by homoserine kinase type II: J4G43_006240.
(5) O-Phospho-L-homoserine <=> L-Threonine. O-Phospho-L-homoserine + H2O <=> L-Threonine + Orthophosphate (R01466, EC 4.2.3.1). Catalysed by threonine synthase: J4G43_011280, J4G43_028910, thrC (J4G43_048545).

[Trehalose biosynthesis, D-glucose-1P => trehalose (module M00565, complete in this genome)]
(1) D-Glucose 1-phosphate <=> ADP-glucose. ATP + D-Glucose 1-phosphate <=> Diphosphate + ADP-glucose (R00948, EC 2.7.7.27). Catalysed by glucose-1-phosphate adenylyltransferase: glgC (J4G43_038385).
(2) ADP-glucose <=> Amylose. ADP-glucose + Amylose <=> ADP + Amylose (R02421, EC 2.4.1.21). Catalysed by starch synthase: glgA (J4G43_016000), glgA (J4G43_038390).
(3) Amylose <=> Starch (R02110, EC 2.4.1.18). Catalysed by 1,4-alpha-glucan branching enzyme: glgB (J4G43_041650).
(4) Starch <=> Maltodextrin. Starch + n H2O <=> (n+1) Maltodextrin (R11261, EC 3.2.1.68). Catalysed by isoamylase: glgX (J4G43_041655).
(5) Maltodextrin <=> 1-alpha-D-[(1->4)-alpha-D-Glucosyl](n-1)-alpha-D-glucopyranoside (R01824, EC 5.4.99.15). Catalysed by (1->4)-alpha-D-glucan 1-alpha-D-glucosylmutase: treY (J4G43_041665).
(6) 1-alpha-D-[(1->4)-alpha-D-Glucosyl](n-1)-alpha-D-glucopyranoside <=> alpha,alpha-Trehalose. 1-alpha-D-[(1->4)-alpha-D-Glucosyl](n-1)-alpha-D-glucopyranoside + H2O <=> alpha,alpha-Trehalose + Maltodextrin (R11256, EC 3.2.1.141). Catalysed by maltooligosyltrehalose trehalohydrolase: treZ (J4G43_041660).

[Pantothenate biosynthesis, valine/L-aspartate => pantothenate (module M00119, complete in this genome)]
(1) L-Valine <=> 3-Methyl-2-oxobutanoic acid. Reaction R01214 (J4G43_008600, J4G43_050510), as in step 5 of module M00019.
(2) 3-Methyl-2-oxobutanoic acid <=> 2-Dehydropantoate. 5,10-Methylenetetrahydrofolate + 3-Methyl-2-oxobutanoic acid + H2O <=> Tetrahydrofolate + 2-Dehydropantoate (R01226, EC 2.1.2.11). Catalysed by 3-methyl-2-oxobutanoate hydroxymethyltransferase: panB (J4G43_024320), panB (J4G43_043475).
(3) 2-Dehydropantoate <=> (R)-Pantoate. (R)-Pantoate + NADP+ <=> 2-Dehydropantoate + NADPH + H+ (R02472, EC 1.1.1.169). Catalysed by 2-dehydropantoate 2-reductase: panE (J4G43_001410), J4G43_018185, panE (J4G43_027610), J4G43_049220, J4G43_050020.
(4) New starting compound: L-Aspartate <=> beta-Alanine. L-Aspartate <=> beta-Alanine + CO2 (R00489, EC 4.1.1.11). Catalysed by aspartate 1-decarboxylase: J4G43_043500.
(5) (R)-Pantoate + beta-Alanine <=> Pantothenate. ATP + (R)-Pantoate + beta-Alanine <=> AMP + Diphosphate + Pantothenate (R02473, EC 6.3.2.1). Catalysed by pantoate--beta-alanine ligase: panC (J4G43_031180), panC (J4G43_043470).

[Leucine biosynthesis, 2-oxoisovalerate => 2-oxoisocaproate (module M00432, complete in this genome)]
(1) 3-Methyl-2-oxobutanoic acid + Acetyl-CoA <=> alpha-Isopropylmalate. alpha-Isopropylmalate + CoA <=> Acetyl-CoA + 3-Methyl-2-oxobutanoic acid + H2O (R01213, EC 2.3.3.13). Catalysed by 2-isopropylmalate synthase: cimA (J4G43_020905), J4G43_038250.
(2) alpha-Isopropylmalate <=> (2R,3S)-3-Isopropylmalate. alpha-Isopropylmalate <=> 2-Isopropylmaleate + H2O (R03968, EC 4.2.1.33). Catalysed by 3-isopropylmalate/(R)-2-methylmalate dehydratase large subunit: leuC (J4G43_001960), J4G43_003175, J4G43_034670; 3-isopropylmalate/(R)-2-methylmalate dehydratase small subunit: leuD (J4G43_001915), J4G43_034675. Then: (2R,3S)-3-Isopropylmalate <=> 2-Isopropylmaleate + H2O (R04001, EC 4.2.1.33). Catalysed by 3-isopropylmalate/(R)-2-methylmalate dehydratase large subunit: leuC, J4G43_003175, J4G43_034670; 3-isopropylmalate/(R)-2-methylmalate dehydratase small subunit: leuD, J4G43_034675.
(3) (2R,3S)-3-Isopropylmalate => 4-Methyl-2-oxopentanoate. (2R,3S)-3-Isopropylmalate + NAD+ <=> (2S)-2-Isopropyl-3-oxosuccinate + NADH + H+ (R04426, EC 1.1.1.85). Catalysed by 3-isopropylmalate dehydrogenase: leuB (J4G43_001850), J4G43_015805, J4G43_016040. Then: 4-Methyl-2-oxopentanoate + CO2 <=> (2S)-2-Isopropyl-3-oxosuccinate (R01652). Non-enzymatic.

[dTDP-L-Rha biosynthesis, Glc-1P => dTDP-L-Rha (module M00793, complete in this genome)]
(1) D-Glucose 1-phosphate <=> dTDP-glucose. dTTP + D-Glucose 1-phosphate <=> Diphosphate + dTDP-glucose (R02328, EC 2.7.7.24). Catalysed by glucose-1-phosphate thymidylyltransferase: rfbA (J4G43_018050), rfbA (J4G43_054500).
(2) dTDP-glucose <=> dTDP-4-oxo-6-deoxy-D-glucose. dTDP-glucose <=> dTDP-4-oxo-6-deoxy-D-glucose + H2O (R06513, EC 4.2.1.46). Catalysed by dTDP-glucose 4,6-dehydratase: rfbB (J4G43_018045).
(3) dTDP-4-oxo-6-deoxy-D-glucose <=> dTDP-4-dehydro-beta-L-rhamnose (R06514, EC 5.1.3.13). Catalysed by dTDP-4-dehydrorhamnose 3,5-epimerase: rfbC (J4G43_018055).
(4) dTDP-4-dehydro-beta-L-rhamnose <=> dTDP-L-rhamnose. dTDP-L-rhamnose + NADP+ <=> dTDP-4-dehydro-beta-L-rhamnose + NADPH + H+ (R02777, EC 1.1.1.133). Catalysed by dTDP-4-dehydrorhamnose reductase: rfbD (J4G43_018060), J4G43_053075, rfbD (J4G43_054510).

[Cysteine biosynthesis, serine => cysteine (module M00021, complete in this genome)]
(1) L-Serine <=> O-Acetyl-L-serine. L-Serine + Acetyl-CoA <=> O-Acetyl-L-serine + CoA (R00586, EC 2.3.1.30). Catalysed by serine O-acetyltransferase: J4G43_013040, J4G43_017900, J4G43_020290, cysE (J4G43_033495).
(2) O-Acetyl-L-serine + Hydrogen sulfide <=> L-Cysteine. O-Acetyl-L-serine + Hydrogen sulfide <=> L-Cysteine + Acetate (R00897, EC 2.5.1.47). Catalysed by cysteine synthase: J4G43_025970, cysK (J4G43_028300).

[Photorespiration (module M00532, partly present)]
(1) D-Ribulose 1,5-bisphosphate <=> 2-Phosphoglycolate + 3-Phospho-D-glycerate. D-Ribulose 1,5-bisphosphate + Oxygen <=> 3-Phospho-D-glycerate + 2-Phosphoglycolate (R03140, EC 4.1.1.39). Catalysed by ribulose-bisphosphate carboxylase large chain: J4G43_014270; ribulose-bisphosphate carboxylase small chain: J4G43_014275.
(2) 2-Phosphoglycolate <=> Glycolate. 2-Phosphoglycolate + H2O <=> Glycolate + Orthophosphate (R01334, EC 3.1.3.18). Catalysed by phosphoglycolate phosphatase: J4G43_020595, J4G43_028440, J4G43_031090.
(3) Glycolate + Oxygen <=> Glyoxylate + Hydrogen peroxide (R00475, EC 1.1.3.15). Catalysed by glycolate dehydrogenase FAD-linked subunit: J4G43_008160; glycolate dehydrogenase FAD-binding subunit: J4G43_008175; glycolate dehydrogenase iron-sulfur subunit: glcF (J4G43_008180).
(4) Hydrogen peroxide <=> Oxygen. 2 Hydrogen peroxide <=> Oxygen + 2 H2O (R00009, EC 1.11.1.6). Catalysed by catalase: J4G43_004250, J4G43_019610, J4G43_019885.
(5) From the product of step 3: Glyoxylate + L-Glutamate <=> 2-Oxoglutarate + Glycine. Glycine + 2-Oxoglutarate <=> Glyoxylate + L-Glutamate (R00372, EC 2.6.1.44, 2.6.1.-). Catalysed by alanine-glyoxylate transaminase / serine-glyoxylate transaminase / serine-pyruvate transaminase: J4G43_003385, J4G43_035975, J4G43_035985; 2-aminoadipate transaminase: J4G43_014435.
  Alternative to step 5: Glyoxylate => Glycine. L-Alanine + Glyoxylate <=> Pyruvate + Glycine (R00369, EC 2.6.1.44, 2.6.1.-). Catalysed by alanine-glyoxylate transaminase / serine-glyoxylate transaminase / serine-pyruvate transaminase: J4G43_003385, J4G43_035975, J4G43_035985; 2-aminoadipate transaminase: J4G43_014435.
(6) Glycine <=> L-Serine. 5,10-Methylenetetrahydrofolate + Glycine + H2O <=> Tetrahydrofolate + L-Serine (R00945, EC 2.1.2.1). Catalysed by glycine hydroxymethyltransferase: J4G43_030470.
(7) L-Serine + Glyoxylate <=> Hydroxypyruvate + Glycine (R00588, EC 2.6.1.45). Catalysed by alanine-glyoxylate transaminase / serine-glyoxylate transaminase / serine-pyruvate transaminase: J4G43_003385, J4G43_035975, J4G43_035985.
(8) Hydroxypyruvate <=> D-Glycerate. D-Glycerate + NAD+ <=> Hydroxypyruvate + NADH + H+ (R01388, EC 1.1.1.26, 1.1.1.81). Catalysed by glyoxylate reductase: J4G43_000360; glyoxylate/hydroxypyruvate reductase: J4G43_009490, J4G43_041325. Alternatively: D-Glycerate + NADP+ <=> Hydroxypyruvate + NADPH + H+ (R01392, EC 1.1.1.79, 1.1.1.81). Catalysed by glyoxylate/hydroxypyruvate reductase: J4G43_009490, J4G43_041325.
(9) D-Glycerate <=> 3-Phospho-D-glycerate. Reaction R01514. No gene is listed for this step.
(10) From the product of step 7: Glycine <=> Ammonia. Glycine + Tetrahydrofolate + NAD+ <=> 5,10-Methylenetetrahydrofolate + Ammonia + CO2 + NADH + H+ (R01221, EC 1.4.1.27). Catalysed by glycine cleavage system P protein (glycine dehydrogenase): gcvP (J4G43_034390); dihydrolipoyl dehydrogenase: lpdA (J4G43_002150), lpdA (J4G43_028915); glycine cleavage system T protein (aminomethyltransferase): gcvT (J4G43_034380); glycine cleavage system H protein: gcvH (J4G43_034385).

[Heme biosynthesis, plants and bacteria, glutamate => heme (module M00121, partly present)]
(1) L-Glutamate <=> L-Glutamyl-tRNA(Glu). tRNA(Glu) + L-Glutamate + ATP <=> L-Glutamyl-tRNA(Glu) + Diphosphate + AMP (R05578, EC 6.1.1.17). Catalysed by glutamyl-tRNA synthetase: gltX (J4G43_029195).
(2) L-Glutamyl-tRNA(Glu) <=> (S)-4-Amino-5-oxopentanoate. Reaction R04109. No gene is listed for this step.
(3) (S)-4-Amino-5-oxopentanoate <=> 5-Aminolevulinate. 5-Aminolevulinate <=> (S)-4-Amino-5-oxopentanoate (R02272, EC 5.4.3.8). Catalysed by glutamate-1-semialdehyde 2,1-aminomutase: J4G43_039370.
(4) 5-Aminolevulinate <=> Porphobilinogen. 2 5-Aminolevulinate <=> Porphobilinogen + 2 H2O (R00036, EC 4.2.1.24). Catalysed by porphobilinogen synthase: hemB (J4G43_030500).
(5) Porphobilinogen <=> Hydroxymethylbilane. 4 Porphobilinogen + H2O <=> Hydroxymethylbilane + 4 Ammonia (R00084, EC 2.5.1.61). Catalysed by hydroxymethylbilane synthase: hemC (J4G43_013195).
(6) Hydroxymethylbilane <=> Uroporphyrinogen III. Hydroxymethylbilane <=> Uroporphyrinogen III + H2O (R03165, EC 4.2.1.75). Catalysed by uroporphyrinogen-III synthase: J4G43_001520, J4G43_035650.
(7) Uroporphyrinogen III <=> Coproporphyrinogen III. Uroporphyrinogen III <=> Coproporphyrinogen III + 4 CO2 (R03197, EC 4.1.1.37). Catalysed by uroporphyrinogen decarboxylase: hemE (J4G43_013200).
(8) Coproporphyrinogen III <=> Protoporphyrinogen IX. Coproporphyrinogen III + Oxygen <=> Protoporphyrinogen IX + 2 CO2 + 2 H2O (R03220, EC 1.3.3.3). Catalysed by coproporphyrinogen III oxidase: hemF (J4G43_013655). Alternatively: Coproporphyrinogen III + 2 S-Adenosyl-L-methionine <=> Protoporphyrinogen IX + 2 CO2 + 2 L-Methionine + 2 5'-Deoxyadenosine (R06895, EC 1.3.98.3). Catalysed by oxygen-independent coproporphyrinogen III oxidase: hemN (J4G43_009965), hemN (J4G43_043995).
(9) Protoporphyrinogen IX => Protoporphyrin. Protoporphyrinogen IX + 3 Acceptor <=> Protoporphyrin + 3 Reduced acceptor (R12605, EC 1.3.99.-). Catalysed by protoporphyrinogen IX oxidase: hemJ (J4G43_001185).
(10) Protoporphyrin <=> Heme. Protoporphyrin + Fe2+ <=> Heme + 2 H+ (R00310, EC 4.98.1.1). Catalysed by protoporphyrin/coproporphyrin ferrochelatase: hemH (J4G43_007460).

[Riboflavin biosynthesis, plants and bacteria, GTP => riboflavin/FMN/FAD (module M00125, partly present)]
(1) GTP <=> 2,5-Diamino-6-(5-phospho-D-ribosylamino)pyrimidin-4(3H)-one. GTP + 4 H2O <=> Formate + 2,5-Diamino-6-(5-phospho-D-ribosylamino)pyrimidin-4(3H)-one + 2 Orthophosphate (R00425, EC 3.5.4.25). Catalysed by 3,4-dihydroxy 2-butanone 4-phosphate synthase / GTP cyclohydrolase II: ribB (J4G43_014455).
(2) 2,5-Diamino-6-(5-phospho-D-ribosylamino)pyrimidin-4(3H)-one <=> 5-Amino-6-(5'-phosphoribosylamino)uracil. 2,5-Diamino-6-(5-phospho-D-ribosylamino)pyrimidin-4(3H)-one + H2O <=> 5-Amino-6-(5'-phosphoribosylamino)uracil + Ammonia (R03459, EC 3.5.4.26). Catalysed by diaminohydroxyphosphoribosylaminopyrimidine deaminase / 5-amino-6-(5-phosphoribosylamino)uracil reductase: ribD (J4G43_030460).
(3) 5-Amino-6-(5'-phosphoribosylamino)uracil <=> 5-Amino-6-(5'-phospho-D-ribitylamino)uracil. 5-Amino-6-(5'-phospho-D-ribitylamino)uracil + NADP+ <=> 5-Amino-6-(5'-phosphoribosylamino)uracil + NADPH + H+ (R03458, EC 1.1.1.193). Catalysed by diaminohydroxyphosphoribosylaminopyrimidine deaminase / 5-amino-6-(5-phosphoribosylamino)uracil reductase: ribD.
(4) 5-Amino-6-(5'-phospho-D-ribitylamino)uracil <=> 5-Amino-6-(1-D-ribitylamino)uracil. Reaction R07280. No gene is listed for this step.
(5) New starting compound: D-Ribulose 5-phosphate <=> L-3,4-Dihydroxybutan-2-one 4-phosphate. D-Ribulose 5-phosphate <=> L-3,4-Dihydroxybutan-2-one 4-phosphate + Formate (R07281, EC 4.1.99.12). Catalysed by 3,4-dihydroxy 2-butanone 4-phosphate synthase / GTP cyclohydrolase II: ribB.
(6) 5-Amino-6-(1-D-ribitylamino)uracil + L-3,4-Dihydroxybutan-2-one 4-phosphate <=> 6,7-Dimethyl-8-(D-ribityl)lumazine. 5-Amino-6-(1-D-ribitylamino)uracil + L-3,4-Dihydroxybutan-2-one 4-phosphate <=> 6,7-Dimethyl-8-(D-ribityl)lumazine + 2 H2O + Orthophosphate (R04457, EC 2.5.1.78). Catalysed by 6,7-dimethyl-8-ribityllumazine synthase: J4G43_008635, ribH (J4G43_030450).
(7) 6,7-Dimethyl-8-(D-ribityl)lumazine <=> Riboflavin. 2 6,7-Dimethyl-8-(D-ribityl)lumazine <=> Riboflavin + 5-Amino-6-(1-D-ribitylamino)uracil (R00066, EC 2.5.1.9). Catalysed by riboflavin synthase: J4G43_030455.
(8) Riboflavin <=> FMN. ATP + Riboflavin <=> ADP + FMN (R00549, EC 2.7.1.26). Catalysed by riboflavin kinase / FMN adenylyltransferase: J4G43_008480.
(9) FMN <=> FAD. ATP + FMN <=> Diphosphate + FAD (R00161, EC 2.7.7.2). Catalysed by riboflavin kinase / FMN adenylyltransferase: J4G43_008480.

[C5 isoprenoid biosynthesis, non-mevalonate pathway (module M00096, partly present)]
(1) D-Glyceraldehyde 3-phosphate + Pyruvate <=> 1-Deoxy-D-xylulose 5-phosphate. Pyruvate + D-Glyceraldehyde 3-phosphate <=> 1-Deoxy-D-xylulose 5-phosphate + CO2 (R05636, EC 2.2.1.7). Catalysed by 1-deoxy-D-xylulose-5-phosphate synthase: dxs (J4G43_014655).
(2) 1-Deoxy-D-xylulose 5-phosphate <=> 2-C-Methyl-D-erythritol 4-phosphate. 2-C-Methyl-D-erythritol 4-phosphate + NADP+ <=> 1-Deoxy-D-xylulose 5-phosphate + NADPH + H+ (R05688, EC 1.1.1.267). Catalysed by 1-deoxy-D-xylulose-5-phosphate reductoisomerase: dxr (J4G43_029280).
(3) 2-C-Methyl-D-erythritol 4-phosphate <=> 4-(Cytidine 5'-diphospho)-2-C-methyl-D-erythritol. 2-C-Methyl-D-erythritol 4-phosphate + CTP <=> 4-(Cytidine 5'-diphospho)-2-C-methyl-D-erythritol + Diphosphate (R05633, EC 2.7.7.60). Catalysed by 2-C-methyl-D-erythritol 4-phosphate cytidylyltransferase / 2-C-methyl-D-erythritol 2,4-cyclodiphosphate synthase: J4G43_026450.
(4) 4-(Cytidine 5'-diphospho)-2-C-methyl-D-erythritol <=> 2-Phospho-4-(cytidine 5'-diphospho)-2-C-methyl-D-erythritol. 4-(Cytidine 5'-diphospho)-2-C-methyl-D-erythritol + ATP <=> 2-Phospho-4-(cytidine 5'-diphospho)-2-C-methyl-D-erythritol + ADP (R05634, EC 2.7.1.148). Catalysed by 4-diphosphocytidyl-2-C-methyl-D-erythritol kinase: J4G43_013910.
(5) 2-Phospho-4-(cytidine 5'-diphospho)-2-C-methyl-D-erythritol <=> 2-C-Methyl-D-erythritol 2,4-cyclodiphosphate. 2-Phospho-4-(cytidine 5'-diphospho)-2-C-methyl-D-erythritol <=> 2-C-Methyl-D-erythritol 2,4-cyclodiphosphate + CMP (R05637, EC 4.6.1.12). Catalysed by 2-C-methyl-D-erythritol 4-phosphate cytidylyltransferase / 2-C-methyl-D-erythritol 2,4-cyclodiphosphate synthase: J4G43_026450.
(6) 2-C-Methyl-D-erythritol 2,4-cyclodiphosphate <=> 1-Hydroxy-2-methyl-2-butenyl 4-diphosphate. 2-C-Methyl-D-erythritol 2,4-cyclodiphosphate + 2 Reduced ferredoxin <=> 1-Hydroxy-2-methyl-2-butenyl 4-diphosphate + H2O + 2 Oxidized ferredoxin (R08689, EC 1.17.7.1). Catalysed by (E)-4-hydroxy-3-methylbut-2-enyl-diphosphate synthase: ispG (J4G43_051425). Alternatively: 1-Hydroxy-2-methyl-2-butenyl 4-diphosphate + H2O + Oxidized flavodoxin <=> 2-C-Methyl-D-erythritol 2,4-cyclodiphosphate + Reduced flavodoxin (R10859, EC 1.17.7.3). Catalysed by (E)-4-hydroxy-3-methylbut-2-enyl-diphosphate synthase: ispG.
(7) 1-Hydroxy-2-methyl-2-butenyl 4-diphosphate <=> Isopentenyl diphosphate. 1-Hydroxy-2-methyl-2-butenyl 4-diphosphate + 2 Reduced ferredoxin + 2 H+ <=> Isopentenyl diphosphate + 2 Oxidized ferredoxin + H2O (R05884, EC 1.17.7.4). Catalysed by 4-hydroxy-3-methylbut-2-en-1-yl diphosphate reductase: ispH (J4G43_006235).
(8) Isopentenyl diphosphate <=> Dimethylallyl diphosphate. Reaction R01123. No gene is listed for this step.

[Lysine biosynthesis, DAP aminotransferase pathway, aspartate => lysine (module M00527, partly present)]
(1) L-Aspartate <=> 4-Phospho-L-aspartate. Reaction R00480 (J4G43_012355, J4G43_050405), as in step 1 of module M00018.
(2) 4-Phospho-L-aspartate <=> L-Aspartate 4-semialdehyde. Reaction R02291 (J4G43_001870, J4G43_028330), as in step 2 of module M00018.
(3) L-Aspartate 4-semialdehyde <=> (2S,4S)-4-Hydroxy-2,3,4,5-tetrahydrodipicolinate. L-Aspartate 4-semialdehyde + Pyruvate <=> (2S,4S)-4-Hydroxy-2,3,4,5-tetrahydrodipicolinate + H2O (R10147, EC 4.3.3.7). Catalysed by 4-hydroxy-tetrahydrodipicolinate synthase: J4G43_004530, J4G43_014790, J4G43_015500, J4G43_021475, J4G43_030045, dapA (J4G43_030675), J4G43_032045, dapA (J4G43_041740).
(4) (2S,4S)-4-Hydroxy-2,3,4,5-tetrahydrodipicolinate <=> 2,3,4,5-Tetrahydrodipicolinate. 2,3,4,5-Tetrahydrodipicolinate + NAD+ + H2O <=> (2S,4S)-4-Hydroxy-2,3,4,5-tetrahydrodipicolinate + NADH + H+ (R04198, EC 1.17.1.8). Catalysed by 4-hydroxy-tetrahydrodipicolinate reductase: dapB (J4G43_000925). Alternatively: 2,3,4,5-Tetrahydrodipicolinate + NADP+ + H2O <=> (2S,4S)-4-Hydroxy-2,3,4,5-tetrahydrodipicolinate + NADPH + H+ (R04199, EC 1.17.1.8). Catalysed by 4-hydroxy-tetrahydrodipicolinate reductase: dapB.
(5) 2,3,4,5-Tetrahydrodipicolinate <=> LL-2,6-Diaminoheptanedioate. Reaction R07613. No gene is listed for this step.
(6) LL-2,6-Diaminoheptanedioate <=> meso-2,6-Diaminoheptanedioate (R02735, EC 5.1.1.7). Catalysed by diaminopimelate epimerase: dapF (J4G43_002005).
(7) meso-2,6-Diaminoheptanedioate <=> L-Lysine. meso-2,6-Diaminoheptanedioate <=> L-Lysine + CO2 (R00451, EC 4.1.1.20). Catalysed by diaminopimelate decarboxylase: lysA (J4G43_006920), J4G43_017870.

[Siroheme biosynthesis, glutamyl-tRNA => siroheme (module M00846, partly present)]
(1) L-Glutamyl-tRNA(Glu) <=> (S)-4-Amino-5-oxopentanoate. Reaction R04109. No gene is listed for this step.
(2) (S)-4-Amino-5-oxopentanoate <=> 5-Aminolevulinate. Reaction R02272 (J4G43_039370), as in step 3 of module M00121.
(3) 5-Aminolevulinate <=> Porphobilinogen. Reaction R00036 (hemB), as in step 4 of module M00121.
(4) Porphobilinogen <=> Hydroxymethylbilane. Reaction R00084 (hemC), as in step 5 of module M00121.
(5) Hydroxymethylbilane <=> Uroporphyrinogen III. Reaction R03165 (J4G43_001520, J4G43_035650), as in step 6 of module M00121.
